One subsystem of Path2Models BMID000000142049, a genome-scale metabolic model of Streptococcus equi subsp. zooepidemicus (strain MGCS10565): 2 reactions and 2 genes.
The model assigns no subsystems; reactions are grouped by the KEGG pathway of their KEGG reaction, so a group may be only a fragment of its pathway. Arrows are two-way because the pipeline did not curate directions.

reaction | equation | compartment | EC | gene rule | PMID
acetaldehyde:NAD+ oxidoreductase (CoA-acetylating) | H(+) + NADH(2-) + acetyl-CoA(4-) ⇌ CoA + acetaldehyde + NAD(+) | intracellular | 1.2.1.10 | Sez_0043 | -
2-phenylacetamide amidohydrolase | H(+) + H2O + 2-phenylacetamide ⇌ H(+) + NH4(+) + phenylacetate | intracellular | 3.5.1.4 | Sez_1156 | -

Genes: Sez_0043, Sez_1156

Subsystem: Phenylalanine metabolism